One subsystem of AGORA2 Clostridium botulinum A str ATCC 19397, a genome-scale metabolic model of Clostridium botulinum A str ATCC 19397, version 2.01: 13 reactions and 20 genes.

reaction | equation | compartment | EC | gene rule | PMID
N-Acetylglucosamine-6-Phosphate Deacetylase | N-acetyl-D-glucosamine 6-phosphate(2-) + H2O => Acetate + D-Glucosamine 6-phosphate | cytosol | 3.5.1.25 | g.1488.peg.1110 | -
Glucosamine-6-Phosphate Deaminase | D-Glucosamine 6-phosphate + H2O => D-Fructose 6-phosphate + Ammonium | cytosol | 3.5.99.6 | g.1488.peg.1175 | -
Glutamine-Fructose-6-Phosphate Transaminase | D-Fructose 6-phosphate + L-glutamine => D-Glucosamine 6-phosphate + L-glutamate | cytosol | 2.6.1.16 | 441770.6.3342.peg | -
Hexokinase (D-Glucosamine:ATP) | ATP + D-Glucosamine => ADP + D-Glucosamine 6-phosphate + H+ | cytosol | 2.7.1.1, 2.7.1.8 | g.1488.peg.191 | -
UDP-N-Acetylglucosamine Diphosphorylase | N-Acetyl-D-glucosamine 1-phosphate + H+ + UTP => Diphosphate + UDP-N-acetyl-alpha-D-glucosamine(2-) | cytosol | 2.7.7.23 | 441770.6.3478_5_4.peg | -
UDP-N-acetylglucosamine 2-epimerase | UDP-N-acetyl-alpha-D-glucosamine(2-) <=> UDP-N-acetyl-D-mannosamine | cytosol | 5.1.3.14 | g.1488.peg.558 | -
beta-1,4-N-acetylmannosaminyltransferase | UDP-N-acetyl-D-mannosamine + Undecaprenyl diphospho N-acetyl-glucosamine <=> N-Acetyl-beta-D-mannosaminyl-1,4-N-acetyl-D- glucosaminyldiphosphoundecaprenol + H+ + UDP | cytosol | 2.4.1.187 | g.1488.peg.2265 | -
UDP-N-acetyl-D-glucosamine 2-epimerase (Hydrolysis) | H2O + UDP-N-acetyl-alpha-D-glucosamine(2-) <=> N-acetyl-D-mannosamine + H+ + UDP | cytosol | 3.2.1.183, 5.1.3.14, 5.1.3.7 | g.1488.peg.558 | -
N-acetylneuraminate synthase | N-acetyl-D-mannosamine + H2O + Phosphoenolpyruvate => N-acetylneuraminate + phosphate | cytosol | 2.5.1.56, 4.1.3.19 | g.1488.peg.1768 or g.1488.peg.1320 | -
CMP Sialic Acid Synthase | N-acetylneuraminate + CTP => CMP-N-acetyl-beta-neuraminate(2-) + Diphosphate | cytosol | 2.7.7.43 | g.1488.peg.1068 or g.1488.peg.1447 | -
UDP-N-Acetylglucosamine 4-Epimerase | UDP-N-acetyl-alpha-D-glucosamine(2-) <=> UDP-N-acetyl-D-galactosamine(2-) | cytosol | 5.1.3.7 | g.1488.peg.1355 or g.1488.peg.1099 or g.1488.peg.1515 or g.1488.peg.1938 or g.1488.peg.1319 | -
UDP-N-acetylglucosamine 1-carboxyvinyltransferase (EC 2.5.1.7) | Phosphoenolpyruvate + UDP-N-acetyl-alpha-D-glucosamine(2-) <=> phosphate + UDP-N-acetyl-3-O-(1-carboxyvinyl)-D-glucosamine | cytosol | 2.5.1.7 | g.1488.peg.2160 or g.1488.peg.681 or g.1488.peg.291 | -
UDPgalactopyranose mutase | UDP-D-galactose(2-) => UDP-D-galacto-1,4-furanose | cytosol | 5.4.99.9 | g.1488.peg.1702 | -

Subsystem: Aminosugar metabolism